Organism: Bos taurus
Category: Metabolic
Propagated by homology from PW036042

## Summary
A triglyceride (TG, triacylglycerol, TAG, or triacylglyceride) is an ester derived from glycerol and three fatty acids. Triglycerides are the main constituents of body fat in humans and other animals, as well as vegetable fat. They are also present in the blood to enable the bidirectional transference of adipose fat and blood glucose from the liver, and are a major component of human skin oils (Wikipedia). De novo biosynthesis of triglycerides is also known as the phosphatidic acid pathway, and it is mainly associated with the liver and adipose tissue. All membrane-localized enzymes are coloured dark green in the image. First, dihydroxyacetone phosphate (or glycerone phosphate) from glycolysis is used by the cytosolic enzyme glycerol-3-phosphate dehydrogenase [NAD(+)] to synthesize sn-glycerol 3-phosphate. Second, the mitochondrial outer membrane enzyme glycerol-3-phosphate acyltransferase esterifies an acyl-group to the sn-1 position of sn-glycerol 3-phosphate to form 1-acyl-sn-glycerol 3-phosphate (lysophosphatidic acid or LPA). The next three steps are localized to the endoplasmic reticulum membrane. The enzyme 1-acyl-sn-glycerol-3-phosphate acyltransferase converts LPA into phosphatidic acid (1,2-diacyl-sn-glycerol 3-phosphate) by esterifying an acyl-group to the sn-2 position of the glycerol backbone. Next, magnesium-dependent phosphatidate phosphatase catalyzes the conversion of phosphatidic acid into diacylglycerol. Last, the enzyme diacylglycerol O-acyltransferase synthesizes triacylglycerol from diacylglycerol and a fatty acyl-CoA.

## Proteins
Glycerol-3-phosphate dehydrogenase [NAD(+)], cytoplasmic (GPD1, Q5EA88); Dihydroxyacetone phosphate acyltransferase (GNPAT, A4IF87); Lipin 1 (LPIN1, E1BPE8); Diacylglycerol O-acyltransferase 1 (DGAT1, Q8MK44); 1-acyl-sn-glycerol-3-phosphate acyltransferase alpha (AGPAT1, Q95JH2)

## Metabolites
Arachidonyl-CoA; Clupanodonoyl-CoA; Coenzyme A; DG(20:3(8Z,11Z,14Z)/20:4(5Z,8Z,11Z,14Z)/0:0); Dihomo-gamma-Linolenoyl-CoA; Dihydroxyacetone phosphate; Glycerol 3-phosphate; Hydrogen Ion; LPA(20:3(8Z,11Z,14Z)/0:0); NAD; NADH; PA(20:3(8Z,11Z,14Z)/20:4(5Z,8Z,11Z,14Z)); Phosphate; TG(20:3(8Z,11Z,14Z)/20:4(5Z,8Z,11Z,14Z)/22:5(7Z,10Z,13Z,16Z,19Z)); Water

## Reactions and transport
1. NADH + Dihydroxyacetone phosphate + Hydrogen Ion => NAD + Glycerol 3-phosphate; catalyst: Glycerol-3-phosphate dehydrogenase [NAD(+)], cytoplasmic (GPD1)
2. Dihomo-gamma-Linolenoyl-CoA + Glycerol 3-phosphate => Coenzyme A + LPA(20:3(8Z,11Z,14Z)/0:0); catalyst: Dihydroxyacetone phosphate acyltransferase (GNPAT)
3. Transport: LPA(20:3(8Z,11Z,14Z)/0:0) [Mitochondrial Outer Membrane] => LPA(20:3(8Z,11Z,14Z)/0:0) [Endoplasmic Reticulum Membrane]
4. Arachidonyl-CoA + LPA(20:3(8Z,11Z,14Z)/0:0) => Coenzyme A + PA(20:3(8Z,11Z,14Z)/20:4(5Z,8Z,11Z,14Z)); catalyst: 1-acyl-sn-glycerol-3-phosphate acyltransferase alpha (AGPAT1)
5. PA(20:3(8Z,11Z,14Z)/20:4(5Z,8Z,11Z,14Z)) + Water => DG(20:3(8Z,11Z,14Z)/20:4(5Z,8Z,11Z,14Z)/0:0) + Phosphate; catalyst: Lipin 1 (LPIN1)
6. Clupanodonoyl-CoA + DG(20:3(8Z,11Z,14Z)/20:4(5Z,8Z,11Z,14Z)/0:0) => Coenzyme A + TG(20:3(8Z,11Z,14Z)/20:4(5Z,8Z,11Z,14Z)/22:5(7Z,10Z,13Z,16Z,19Z)); catalyst: Diacylglycerol O-acyltransferase 1 (DGAT1)

## Linked pathways
Glycolysis via Dihydroxyacetone phosphate

## References
PMID 8944226

Pathway: De Novo Triacylglycerol Biosynthesis TG(20:3(8Z,11Z,14Z)/20:4(5Z,8Z,11Z,14Z)/22:5(7Z,10Z,13Z,16Z,19Z)) (SMP0076717, PW077733)